Taurine and hypotaurine metabolism in Yarrowia lipolytica
Subsystem of iYali_411 (rhto-GEM), a genome-scale metabolic model of Yarrowia lipolytica. It holds 3 reactions and 3 genes.

1. g-glutamyltransferase (y000457), EC 2.3.2.2, 3.4.19.13
   glutathione + L-alanine => L-cysteinylglycine + L-gamma-glutamyl-L-alanine  (cytoplasm)
   Genes: YALI0C11363g
   Note: Reaction included due to orthology with S. cerevisiae gene, added by getModelFromHomology

2. glutamate decarboxylase (y000469), EC 4.1.1.15
   H+ + L-glutamate => carbon dioxide + gamma-aminobutyrate  (cytoplasm)
   Genes: YALI0F08415g
   Evidence: PMID 11031268
   Note: Reaction included due to orthology and bidirectional BLAST with S. cerevisiae gene, added by getModelFromHomology

3. glutamate dehydrogenase (NAD) (y000470), EC 1.4.1.2
   H2O + L-glutamate + NAD => 2-oxoglutarate + ammonium + H+ + NADH  (cytoplasm)
   Genes: YALI0E09603g
   Evidence: PMID 14554197
   Note: Reaction included due to orthology and bidirectional BLAST with S. cerevisiae gene, added by getModelFromHomology